PlantCoreMetabolism v2.0.0 (cropsinsilico/tissue-specific-FBA-models): alaninedegradationII(toD-lactate)
Organism: an organism or community that the file does not name
4 reactions.

1. ALANINE-AMINOTRANSFERASE-RXN:Alanine aminotransferase (ALANINE_AMINOTRANSFERASE_RXN_x), EC 2.6.1.2
   L-ALPHA-ALANINE + 2-KETOGLUTARATE ⇌ Pyruvate + L-Glutamate  (peroxisome)

2. ALANINE-AMINOTRANSFERASE-RXN:Alanine aminotransferase (ALANINE_AMINOTRANSFERASE_RXN_c), EC 2.6.1.2
   L-ALPHA-ALANINE + 2-KETOGLUTARATE ⇌ Pyruvate + L-Glutamate  (cytoplasm)

3. ALANINE-AMINOTRANSFERASE-RXN:Alanine aminotransferase (ALANINE_AMINOTRANSFERASE_RXN_m), EC 2.6.1.2
   L-ALPHA-ALANINE + 2-KETOGLUTARATE ⇌ Pyruvate + L-Glutamate  (mitochondrion)

4. GLUTAMATE-DEHYDROGENASE-RXN:Glutamate dehydrogenase (GLUTAMATE_DEHYDROGENASE_RXN_m), EC 1.4.1.2
   L-Glutamate + NAD + H2O → H+ + 2-KETOGLUTARATE + NH3 + NADH  (mitochondrion)